GCA_003315195.1 (dienerlab/2026_strain_course): tetrapyrrole biosynthesis II (from glycine)
Organism: an organism or community that the file does not name
3 reactions and 2 genes.

1. 5-aminolevulinate hydro-lyase (adding 5-aminolevulinate and cyclizing; porphobilinogen-forming), EC 4.2.1.24
   2 5-Aminolevulinate → 2 H2O + H+ + Porphobilinogen  (cytosol)
   Genes: QNRV01000002_1_185

2. porphobilinogen:(4-[2-carboxyethyl]-3-[carboxymethyl]pyrrol-2-yl)methyltransferase (hydrolysing), EC 2.5.1.61
   H2O + 4 Porphobilinogen → 4 NH3 + Hydroxymethylbilane  (cytosol)
   Genes: QNRV01000013_1_33

3. Hydroxymethylbilane hydro-lyase(cyclizing), EC 4.2.1.75
   Hydroxymethylbilane ⇌ H2O + UroporphyrinogenIII  (cytosol)